Pentose phosphate pathway in Gardnerella vaginalis ATCC 14018 = JCM 11026
Subsystem of 585528.11 (emmamglass/Gardnerella_Pangenome), a genome-scale metabolic model of Gardnerella vaginalis ATCC 14018 = JCM 11026. It holds 16 reactions and 21 genes.
The model file names no subsystems; reactions are grouped by the subsystem or pathway that their identifiers have in BiGG, VMH, KEGG or MetaCyc, so a group may be only a fragment of its pathway.
Identifiers like gvg:HMPREF0421_21239 are KEGG genes, often of other species, which seem to stand in for this genome's matching genes.

- D-arabino-6-Phospho-hex-3-ulose <=> 6-O-phosphonato-beta-D-fructofuranose in the cytosol. D-Arabino-Hex-3-Ulose-6-Phosphate Isomerase (EC 5.3.1.27), encoded by gvg:HMPREF0421_21239.
- D-Xylulose5-phosphate + D-Erythrose4-phosphate <=> Glyceraldehyde3-phosphate + 6-O-phosphonato-beta-D-fructofuranose in the cytosol. D-Fructose 6-phosphate:D-glyceraldehyde-3-phosphate glycolaldehyde transferase (EC 2.2.1.1), encoded by gvg:HMPREF0421_20791.
- D-Xylulose5-phosphate + alpha-D-Ribose 5-phosphate <=> Sedoheptulose7-phosphate + Glyceraldehyde3-phosphate in the cytosol. Transketolase (EC 2.2.1.1), encoded by gvg:HMPREF0421_20791.
- Glyceraldehyde3-phosphate + Sedoheptulose7-phosphate <=> D-fructose-6-phosphate + D-Erythrose4-phosphate in the cytosol. Transaldolase (EC 2.2.1.2), encoded by gvg:HMPREF0421_20790.
- Ribose 1-phosphate <=> alpha-D-Ribose 5-phosphate in the cytosol. Phosphoglucomutase (EC 5.4.2.2, 5.4.2.7), encoded by stur:STURON_00823 or gvg:HMPREF0421_20388 or jaz:YQ44_22100.
- D-Ribose + ATP <=> ADP + H+ + ribose-5-phosphate in the cytosol. Ribokinase (EC 2.7.1.15), encoded by phau:PH4a_17015 or gvg:HMPREF0421_20202 or gvg:HMPREF0421_21161 or mbj:KQ51_01759.
- ribose-5-phosphate + ATP <=> AMP + H+ + PRPP in the cytosol. 5-phosphoribose pyrophosphorylase (EC 2.7.6.1), encoded by gvg:HMPREF0421_20861 or gvg:HMPREF0421_21160.
- ribose-5-phosphate <=> D-Ribulose5-phosphate in the cytosol. 5-phosphoribose isomerase (EC 5.3.1.6), encoded by gvg:HMPREF0421_20386.
- NADP + 6-Phospho-D-gluconate <=> NADPH + CO2 + D-Ribulose5-phosphate in the cytosol. Phosphogluconate Dehydrogenase (Decarboxylating) (EC 1.1.1.351, 1.1.1.44), encoded by gvg:HMPREF0421_21329 or gvg:HMPREF0421_20299 or snu:SPNA45_01674.
- D-Ribulose5-phosphate <=> D-Xylulose5-phosphate in the cytosol. Erythrose-4-Phosphate Epimerase (EC 5.1.3.1), encoded by gvg:HMPREF0421_20813.
- Phosphate + D-Xylulose5-phosphate => H2O + Glyceraldehyde3-phosphate + Acetylphosphate in the cytosol. D-Xylulose 5-Phosphate D-Glyceraldehyde-3-Phosphate-Lyase (Adding Phosphate; Acetyl-Phosphate-Forming) (EC 4.1.2.22, 4.1.2.9), encoded by gvg:HMPREF0421_20576.
- deoxyribose-1-phosphate <=> deoxyribose-5-phosphate in the cytosol. 2-Deoxy-D-ribose 1-phosphate 1,5-phosphomutase (EC 5.4.2.7), encoded by jaz:YQ44_22100.
- deoxyribose-5-phosphate + ADP + H+ <=> Thyminose + ATP in the cytosol. Deoxyribokinase (EC 2.7.1.15), encoded by phau:PH4a_17015 or gvg:HMPREF0421_20202 or gvg:HMPREF0421_21161 or mbj:KQ51_01759.
- GLCN + ATP <=> ADP + H+ + 6-Phospho-D-gluconate in the cytosol. Gluconokinase (EC 2.7.1.12), encoded by gvg:HMPREF0421_20297.
- 6-phospho-D-glucono-1-5-lactone + H2O <=> 6-Phospho-D-gluconate + H+ in the cytosol. 6-Phosphogluconolactonase (EC 3.1.1.31), encoded by gvg:HMPREF0421_21328.
- NADP + beta-D-Glucose 6-phosphate <=> NADPH + H+ + 6-phospho-D-glucono-1-5-lactone in the cytosol. 6-phosphoglucose dehydrogenase (EC 1.1.1.49), encoded by gvg:HMPREF0421_21326.

Genes: gvg:HMPREF0421_21239, gvg:HMPREF0421_20861, gvg:HMPREF0421_21160, stur:STURON_00823, gvg:HMPREF0421_20388, jaz:YQ44_22100, gvg:HMPREF0421_21328, gvg:HMPREF0421_21329, gvg:HMPREF0421_20299, snu:SPNA45_01674, phau:PH4a_17015, gvg:HMPREF0421_20202, gvg:HMPREF0421_21161, mbj:KQ51_01759, gvg:HMPREF0421_20791, gvg:HMPREF0421_20576, gvg:HMPREF0421_20297, gvg:HMPREF0421_20790, gvg:HMPREF0421_20813, gvg:HMPREF0421_20386, gvg:HMPREF0421_21326